# Cardiolipin Biosynthesis CL(i-14:0/i-14:0/21:0/22:0) (PW594064)

Organism: Bos taurus
Category: Metabolic
Propagated by homology from PW402191

## Reactions among these elements
1. Dihydroxyacetone phosphate + NADH => Glycerol 3-phosphate + NAD; catalysed by Glycerol-3-phosphate dehydrogenase [NAD(+)], cytoplasmic (GPD1)
2. Isotetradecanoyl-CoA + Glycerol 3-phosphate => Coenzyme A + LysoPA(i-14:0/0:0); catalysed by Glycerol-3-phosphate acyltransferase
3. LysoPA(i-14:0/0:0) + Isotetradecanoyl-CoA => PA(i-14:0/i-14:0) + Coenzyme A; catalysed by 1-Acyl-sn-glycerol-3-phosphate acyltransferase epsilon
4. Cytidine triphosphate + PA(i-14:0/i-14:0) => Pyrophosphate + CDP-DG(i-14:0/i-14:0); catalysed by Phosphatidate cytidylyltransferase 2
5. CDP-DG(i-14:0/i-14:0) + Glycerol 3-phosphate => PGP(i-14:0/i-14:0) + Cytidine monophosphate; catalysed by CDP-diacylglycerol--glycerol-3-phosphate 3-phosphatidyltransferase, mitochondrial

## Proteins
Glycerol-3-phosphate dehydrogenase [NAD(+)], cytoplasmic (GPD1, Q5EA88); Glycerol-3-phosphate dehydrogenase [NAD(+)], cytoplasmic (GPD1, Q2HJE6); Phosphatidate cytidylyltransferase 2 (CDS2, A0JNC1); CDP-diacylglycerol--glycerol-3-phosphate 3-phosphatidyltransferase, mitochondrial (PGS1, Q2KJ28); Glycerol-3-phosphate acyltransferase; 1-Acyl-sn-glycerol-3-phosphate acyltransferase epsilon; Phosphatidylglycerophosphatase and protein-tyrosine phosphatase 1; Cardiolipin synthase

## Genes in the diagram
GPAM, AGPAT4, PTPMT1, CRLS1

## Metabolites
CDP-DG(i-14:0/i-14:0); Coenzyme A; Cytidine monophosphate; Cytidine triphosphate; Dihydroxyacetone phosphate; Glycerol 3-phosphate; Hydrogen Ion; Isotetradecanoyl-CoA; LysoPA(i-14:0/0:0); NAD; NADH; PA(i-14:0/i-14:0); PG(16:0/16:0); PGP(i-14:0/i-14:0); Phosphate; Pyrophosphate; Water

## Summary
Cardiolipin (CL) is an important component of the inner mitochondrial membrane where it constitutes about 20% of the total lipid composition. It is essential for the optimal function of numerous enzymes that are involved in mitochondrial energy metabolism (Wikipedia). Cardiolipin biosynthesis occurs mainly in the mitochondria, but there also exists an alternative synthesis route for CDP-diacylglycerol that takes place in the endoplasmic reticulum. This second route may supplement this pathway. All membrane-localized enzymes are coloured dark green in the image. First, dihydroxyacetone phosphate (or glycerone phosphate) from glycolysis is used by the cytosolic enzyme glycerol-3-phosphate dehydrogenase [NAD(+)] to synthesize sn-glycerol 3-phosphate. Second, the mitochondrial outer membrane enzyme glycerol-3-phosphate acyltransferase esterifies an acyl-group to the sn-1 position of sn-glycerol 3-phosphate to form 1-acyl-sn-glycerol 3-phosphate (lysophosphatidic acid or LPA). Third, the enzyme 1-acyl-sn-glycerol-3-phosphate acyltransferase converts LPA into phosphatidic acid (PA or 1,2-diacyl-sn-glycerol 3-phosphate) by esterifying an acyl-group to the sn-2 position of the glycerol backbone. PA is then transferred to the inner mitochondrial membrane to continue cardiolipin synthesis. Fourth, magnesium-dependent phosphatidate cytidylyltransferase catalyzes the conversion of PA into CDP-diacylglycerol. Fifth, CDP-diacylglycerol--glycerol-3-phosphate 3-phosphatidyltransferase synthesizes phosphatidylglycerophosphate (PGP). Sixth, phosphatidylglycerophosphatase and protein-tyrosine phosphatase dephosphorylates PGP to form phosphatidylglycerol (PG). Last, cardiolipin synthase catalyzes the synthesis of cardiolipin by transferring a phosphatidyl group from a second CDP-diacylglycerol to PG. It requires a divalent metal cation cofactor.